Anaplerotic Reactions in an organism or community that the file does not name
Subsystem of Bacteroides_carvme_gapfilled_arul (Aruldoss-Immanuel/Community_model), a genome-scale metabolic model of an organism or community that the file does not name. It holds 4 reactions and 5 genes.
The model file names no subsystems; reactions are grouped by the subsystem or pathway that their identifiers have in BiGG, VMH, KEGG or MetaCyc, so a group may be only a fragment of its pathway.

reaction | equation | compartment | EC | gene rule | PMID
Malic enzyme (NADP) | L-Malate + NADP+ → CO2 + NADPH + Pyruvate | cytosol | 1.1.1.40 | QMW88910_1 | -
Inorganic diphosphatase | H2O + Diphosphate → H+ + 2 Phosphate | cytosol | 3.6.1.1 | QMW86359_1 or QMW86685_1 or QMW87586_1 | -
Inorganic triphosphatase | H2O + Inorganic triphosphate → H+ + Phosphate + Diphosphate | cytosol | 3.6.1.25 | QMW86359_1 or QMW87586_1 | -
Phosphoenolpyruvate carboxykinase | ATP + Oxaloacetate → ADP + CO2 + Phosphoenolpyruvate | cytosol | 4.1.1.49 | QMW85230_1 | -

Genes: QMW88910_1, QMW86359_1, QMW86685_1, QMW87586_1, QMW85230_1